Ubiquinone and other terpenoid-quinone biosynthesis in Enterococcus faecalis R712
Subsystem of AGORA2 Enterococcus faecalis R712, a genome-scale metabolic model of Enterococcus faecalis R712, version 2.01. It holds 25 reactions and 12 genes.

1. Chorismate pyruvate lyase (CHRPL), EC 4.1.3.40
   chorismate -> 4-hydroxybenzoate + Pyruvate  (cytosol)

2. Hydroxybenzoate octaprenyltransferase (HBZOPT), EC 2.5.1.39
   4-hydroxybenzoate + all-trans-Octaprenyl diphosphate -> 3-Octaprenyl-4-hydroxybenzoate + Diphosphate  (cytosol)

3. Octaprenyl-hydroxybenzoate decarboxylase (OPHBDC), EC 4.1.1.-
   3-Octaprenyl-4-hydroxybenzoate + H+ -> 2-Octaprenylphenol + CO2  (cytosol)
   Genes: WP_002368266.1

4. 2-Octaprenylphenol hydroxylase (anaerobic) (OPHHX3)
   2-Octaprenylphenol + 2 ATP + 3 H2O + NAD+ -> 2-Octaprenyl-6-hydroxyphenol + 2 ADP + 3 H+ + NADH + 2 phosphate  (cytosol)

5. 2-octaprenyl-6-hydroxyphenol methylase (OHPHM), EC 2.1.1.222, 2.1.1.64
   2-Octaprenyl-6-hydroxyphenol + S-Adenosyl-L-methionine -> 2-Octaprenyl-6-methoxyphenol + S-Adenosyl-L-homocysteine + H+  (cytosol)

6. 2-octaprenyl-6-methoxyphenol hydroxylase (anaerobic) (OMPHHX3), EC 1.14.13.-
   2-Octaprenyl-6-methoxyphenol + 2 ATP + 3 H2O + NAD+ -> 2-Octaprenyl-6-methoxy-1,4-benzoquinol + 2 ADP + 3 H+ + NADH + 2 phosphate  (cytosol)

7. 2-Octaprenyl-6-methoxy-benzoquinol methylase (OMBZLM), EC 2.1.1.201
   2-Octaprenyl-6-methoxy-1,4-benzoquinol + S-Adenosyl-L-methionine -> 2-Octaprenyl-3-methyl-6-methoxy- 1,4-benzoquinol + S-Adenosyl-L-homocysteine + H+  (cytosol)

8. 2-Octaprenyl-3-methyl-6-methoxy-1,4-benzoquinol hydroxylase (anaerobic) (OMMBLHX3), EC 1.14.13.-
   2-Octaprenyl-3-methyl-6-methoxy- 1,4-benzoquinol + 2 ATP + 3 H2O + NAD+ -> 2-Octaprenyl-3-methyl-5-hydroxy-6-methoxy-1,4-benzoquinol + 2 ADP + 3 H+ + NADH + 2 phosphate  (cytosol)

9. 3-Dimethylubiquinonol 3-methyltransferase (DMQMT), EC 2.1.1.64
   2-Octaprenyl-3-methyl-5-hydroxy-6-methoxy-1,4-benzoquinol + S-Adenosyl-L-methionine -> S-Adenosyl-L-homocysteine + H+ + Ubiquinol-8  (cytosol)

10. S-adenosylmethione,2-demthylmenaquinone methyltransferase (menaquinone 7) (AMMQT72)
   S-Adenosyl-L-homocysteine + Menaquinol 7 + NADP+ -> 2-Demethylmenaquinone 7 + S-Adenosyl-L-methionine + NADPH  (cytosol)

11. 1,4-dihydroxy-2-naphthoate polyprenyltransferase (DHNAOT7), EC 2.5.1.74
   2-Demethylmenaquinone 7 + CO2 + NADH + Diphosphate -> 1,4-Dihydroxy-2-naphthoate + all-trans-Heptaprenyl diphosphate + NAD+  (cytosol)

12. 1,4-dihydroxy-2-naphthoate octaprenyltransferase (EC 2.5.1.74) (DHNAOPT)
   1,4-Dihydroxy-2-naphthoate + Phytyl diphosphate <-> CO2 + Demethylphylloquinone + H+ + Diphosphate  (cytosol)
   Genes: WP_002360016.1

13. 1,4-dihydroxy-2-naphthoate octaprenyltransferase (DHNAOT)
   1,4-Dihydroxy-2-naphthoate + all-trans-Octaprenyl diphosphate -> 2-Demethylmenaquinone 8 + CO2 + H+ + Diphosphate  (cytosol)
   Genes: 699186.3.2028.peg or 699186.3.2634.peg

14. S-adenosylmethione:2-demthylmenaquinone methyltransferase (menaquinone 8) (AMMQT8r)
   2-Demethylmenaquinone 8 + S-Adenosyl-L-methionine <-> S-Adenosyl-L-homocysteine + H+ + Menaquinone 8  (cytosol)

15. 1,4-dihydroxy-2-naphthoate octaprenyltransferase (DHNAOT4), EC 2.5.1.74
   1,4-Dihydroxy-2-naphthoate + H+ + all-trans-Octaprenyl diphosphate -> 2-Demethylmenaquinol 8 + CO2 + Diphosphate  (cytosol)
   Genes: WP_002360016.1

16. S-adenosylmethione:2-demthylmenaquinole methyltransferase (menaquinone 8) (AMMQLT8), EC 2.1.1.163
   2-Demethylmenaquinol 8 + S-Adenosyl-L-methionine -> S-Adenosyl-L-homocysteine + H+ + Menaquinol 8  (cytosol)

17. 2 succinyl 6 hydroxy 2 4 cyclohexadiene 1 carboxylate synthase (2S6HCC), EC 4.2.99.20, 2.2.1.9
   2-Oxoglutarate + H+ + Isochorismate <-> 2-Succinyl-6-hydroxy-2,4-cyclohexadiene-1-carboxylate + CO2 + Pyruvate  (cytosol)

18. O-succinylbenzoate-CoA synthase (SUCBZS), EC 4.2.1.-
   2-Succinyl-6-hydroxy-2,4-cyclohexadiene-1-carboxylate -> H2O + o-Succinylbenzoate  (cytosol)
   Genes: 699186.3.2344.peg

19. o-succinylbenzoate-CoA ligase (SUCBZL), EC 6.2.1.26
   ATP + CoA + o-Succinylbenzoate -> AMP + Diphosphate + O-Succinylbenzoyl-CoA  (cytosol)
   Genes: 699186.3.2340.peg

20. 1,4-dihydroxy-2-naphthoyl-CoA synthase (DHNAS)
   H+ + O-Succinylbenzoyl-CoA -> 1,4-Dihydroxy-2-naphthoyl-CoA + H2O  (cytosol)
   Genes: HMPREF9377_RS16470

21. 1,4-dihydroxy-2-naphthoyl-CoA hydrolase (NCOAH)
   1,4-Dihydroxy-2-naphthoyl-CoA + H2O -> CoA + 1,4-Dihydroxy-2-naphthoate + H+  (cytosol)
   Genes: 699186.3.2338.peg

22. naphthoate synthase (NPHS), EC 4.1.3.36
   O-Succinylbenzoyl-CoA -> CoA + 1,4-Dihydroxy-2-naphthoate  (cytosol)
   Genes: 699186.3.2339.peg

23. isochorismate synthase (ICHORS), EC 5.4.99.6
   chorismate <-> Isochorismate  (cytosol)
   Genes: 699186.3.2341.peg

24. 2-succinyl-5-enolpyruvyl-6-hydroxy-3-cyclohexene-1-carboxylic-acid synthase (SEPHCHS), EC 2.2.1.9
   2-Oxoglutarate + H+ + Isochorismate -> 2-Succinyl-5-enolpyruvyl-6-hydroxy-3-cyclohexene-1-carboxylate + CO2  (cytosol)
   Genes: 699186.3.2342.peg

25. 2-succinyl-6-hydroxy-2,4-cyclohexadiene-1-carboxylate synthase (SHCHCS3), EC 4.2.99.20
   2-Succinyl-5-enolpyruvyl-6-hydroxy-3-cyclohexene-1-carboxylate -> 2-Succinyl-6-hydroxy-2,4-cyclohexadiene-1-carboxylate + Pyruvate  (cytosol)
   Genes: 699186.3.2343.peg